Other Amino Acid Metabolism in an organism or community that the file does not name
Subsystem of SRR9219980.asm1 (Gibbons-Lab/2021_microbiome_course_data), a genome-scale metabolic model of an organism or community that the file does not name. It holds 5 reactions and 6 genes.
The model file names no subsystems; reactions are grouped by the subsystem or pathway that their identifiers have in BiGG, VMH, KEGG or MetaCyc, so a group may be only a fragment of its pathway.

1. 4 acetamidobutyrate deacetylase (AABTN), EC 3.5.1.63
   4 Acetamidobutanoate + H2O → 4-Aminobutanoate + Acetate  (cytosol)

2. Amidase (AMID4), EC 3.5.1.4
   Acetamide + H2O → Acetate + Ammonium  (cytosol)
   Genes: k141_175_88 or k141_258_85 or k141_4_31

3. Choline dehydrogenase (CHOLD), EC 1.1.1.1
   Choline + NAD+ → Betaine aldehyde + H+ + NADH  (cytosol)
   Genes: k141_203_11 or k141_226_20

4. D amino acid oxidase (DALAOX), EC 1.4.3.19, 1.4.3.3
   D-Alanine + H2O + O2 → Hydrogen peroxide + Ammonium + Pyruvate  (cytosol)
   Genes: k141_164_3

5. NH4OH dissociation (NH4OHDs)
   H+ + Ammonium hydroxide ⇌ H2O + Ammonium  (cytosol)